ecModel_batch (Yeast-Species-GEMs, ec_yHMPu5000034710_Kluyveromyces_dobzhanskii_GEM): Reactions with no subsystem (part 1 of 17)
Organism: an organism that the file does not name
3327 reactions and 607 genes.

1. 4-aminobenzoate synthase (r_0067), EC 4.1.3.38
   4-amino-4-deoxychorismate => 4-aminobenzoate + H+ + pyruvate  (cytoplasm)
   Genes: ABZ2

2. 4-aminobenzoate transport (r_1605)
   4-aminobenzoate [cytoplasm] => 4-aminobenzoate [extracellular]

3. 4-aminobenzoate transport (reversible) (r_1605_REV)
   4-aminobenzoate [extracellular] => 4-aminobenzoate [cytoplasm]

4. 4-aminobenzoate transport (r_1606)
   4-aminobenzoate [cytoplasm] => 4-aminobenzoate [mitochondrion]

5. 4-aminobenzoate transport (reversible) (r_1606_REV)
   4-aminobenzoate [mitochondrion] => 4-aminobenzoate [cytoplasm]

6. pyruvate transport (r_2034)
   H+ [cytoplasm] + pyruvate [cytoplasm] => H+ [mitochondrion] + pyruvate [mitochondrion]
   Genes: (MPC1 and MPC3) or (MPC1 and MPC2)

7. D-lactate/pyruvate antiport (r_1138)
   (R)-lactate [cytoplasm] + pyruvate [mitochondrion] => (R)-lactate [mitochondrion] + pyruvate [cytoplasm]

8. D-lactate/pyruvate antiport (reversible) (r_1138_REV)
   (R)-lactate [mitochondrion] + pyruvate [cytoplasm] => (R)-lactate [cytoplasm] + pyruvate [mitochondrion]

9. D-lactate transport (r_1137)
   (R)-lactate [cytoplasm] + H+ [cytoplasm] => (R)-lactate [mitochondrion] + H+ [mitochondrion]

10. (R)-lactate hydro-lyase (r_4236), EC 4.2.1.130
   (R)-lactate + H+ => H2O + methylglyoxal  (cytoplasm)
   Genes: HSP31 or SNO4 or HSP33 or HSP32

11. (R)-lactate hydro-lyase (reversible) (r_4236_REV), EC 4.2.1.130
   H2O + methylglyoxal => (R)-lactate + H+  (cytoplasm)
   Genes: HSP31 or SNO4 or HSP33 or HSP32

12. D-lactate transport (reversible) (r_1136_REV)
   (R)-lactate [cytoplasm] + H+ [cytoplasm] => (R)-lactate [extracellular] + H+ [extracellular]
   Genes: JEN1

13. D-lactate transport (r_1136)
   (R)-lactate [extracellular] + H+ [extracellular] => (R)-lactate [cytoplasm] + H+ [cytoplasm]
   Genes: JEN1

14. pyruvate:pyruvate acetaldehydetransferase (decarboxylating); (S)-2-acetolactate pyruvate-lyase (carboxylating) (r_4579), EC 2.2.1.6
   H+ + 2 pyruvate => carbon dioxide + (2S)-2-acetolactate  (cytoplasm)

15. (R)-2,3-dihydroxy-3-methylbutanoate:NADP+ oxidoreductase (isomerizing) (reversible) (r_4580_REV), EC 1.1.1.383, 1.1.1.86
   H+ + NADPH + (2S)-2-acetolactate => NADP(+) + (R)-2,3-dihydroxy-3-methylbutanoate  (cytoplasm)

16. D-arabinose 1-dehydrogenase (NADP) (r_0321), EC 1.1.1.117
   D-arabinose + NADP(+) => D-arabinono-1,4-lactone + H+ + NADPH  (cytoplasm)
   Genes: ARA1

17. D-arabinono-1,4-lactone oxidase (r_0319), EC 1.1.3.37
   D-arabinono-1,4-lactone + oxygen => dehydro-D-arabinono-1,4-lactone + hydrogen peroxide  (cytoplasm)
   Genes: ALO1

18. D-arabinono-1,4-lactone oxidase (reversible) (r_0319_REV), EC 1.1.3.37
   dehydro-D-arabinono-1,4-lactone + hydrogen peroxide => D-arabinono-1,4-lactone + oxygen  (cytoplasm)
   Genes: ALO1

19. NADP(+) transport (r_1963)
   NADP(+) [cytoplasm] => NADP(+) [endoplasmic reticulum]

20. NADP(+) transport (reversible) (r_1963_REV)
   NADP(+) [endoplasmic reticulum] => NADP(+) [cytoplasm]

21. NADP(+) transport, cytoplasm-ER membrane (r_3530)
   NADP(+) [cytoplasm] => NADP(+) [endoplasmic reticulum membrane]

22. NADP(+) transport, cytoplasm-ER membrane (reversible) (r_3530_REV)
   NADP(+) [endoplasmic reticulum membrane] => NADP(+) [cytoplasm]

23. NADP(+) transport, cytoplasm-lipid particle (r_3584)
   NADP(+) [cytoplasm] => NADP(+) [lipid particle]

24. NADP(+) transport, cytoplasm-lipid particle (reversible) (r_3584_REV)
   NADP(+) [lipid particle] => NADP(+) [cytoplasm]

25. Benzil reductase ((S)-benzoin forming) IRC24 (EC 1.1.1.320) (Increased recombination centers protein 24) (r_4198)
   NADP(+) + (S)-benzoin => H+ + NADPH + benzil  (cytoplasm)
   Genes: IRC24

26. Benzil reductase ((S)-benzoin forming) IRC24 (EC 1.1.1.320) (Increased recombination centers protein 24) (reversible) (r_4198_REV)
   H+ + NADPH + benzil => NADP(+) + (S)-benzoin  (cytoplasm)
   Genes: IRC24

27. 4-Aminobutyraldehyde:NAD+ oxidoreductase (r_4292), EC 1.2.1.3
   4-aminobutanal + H2O + NADP(+) => gamma-aminobutyrate + 2 H+ + NADPH  (cytoplasm)
   Genes: HFD1

28. 4-aminobutyrate transport (r_1608)
   gamma-aminobutyrate [cytoplasm] => gamma-aminobutyrate [mitochondrion]

29. 4-aminobutyrate transport (reversible) (r_1608_REV)
   gamma-aminobutyrate [mitochondrion] => gamma-aminobutyrate [cytoplasm]

30. 4-aminobutanoate:pyruvate aminotransferase (r_4926), EC 2.6.1.96
   gamma-aminobutyrate + pyruvate => L-alanine + succinic semialdehyde  (cytoplasm)
   Genes: A0A0A8LA28_9SACH

31. 8-amino-7-oxononanoate synthase (r_0094)
   L-alanine + pimeloyl-CoA => 8-amino-7-oxononanoate + carbon dioxide + coenzyme A + 4 H+  (cytoplasm)
   Genes: YAR069W-A or YHR214W-F

32. 8-Amino-7-oxononanoate transport (reversible) (r_1104_REV)
   8-amino-7-oxononanoate [cytoplasm] + H+ [cytoplasm] => 8-amino-7-oxononanoate [extracellular] + H+ [extracellular]
   Genes: BIO5

33. 8-Amino-7-oxononanoate transport (r_1104)
   8-amino-7-oxononanoate [extracellular] + H+ [extracellular] => 8-amino-7-oxononanoate [cytoplasm] + H+ [cytoplasm]
   Genes: BIO5

34. L-Alanine:2-oxoglutarate aminotransferase (r_4226), EC 2.6.1.2
   2-oxoglutarate + L-alanine => L-glutamate + pyruvate  (cytoplasm)
   Genes: ALT2

35. aspartate-glutamate transporter (r_1118)
   L-aspartate [mitochondrion] + L-glutamate [cytoplasm] => L-aspartate [cytoplasm] + L-glutamate [mitochondrion]
   Genes: AGC1

36. aspartate-glutamate transporter (r_1659)
   L-aspartate [cytoplasm] + L-glutamate [peroxisome] => L-aspartate [peroxisome] + L-glutamate [cytoplasm]

37. aspartate-glutamate transporter (reversible) (r_1659_REV)
   L-aspartate [peroxisome] + L-glutamate [cytoplasm] => L-aspartate [cytoplasm] + L-glutamate [peroxisome]

38. L-aspartate transport (reversible) (r_1190_REV)
   H+ [cytoplasm] + L-aspartate [cytoplasm] => H+ [extracellular] + L-aspartate [extracellular]
   Genes: AGP3 or GAP1 or DIP5

39. L-aspartate transport (r_1190)
   H+ [extracellular] + L-aspartate [extracellular] => H+ [cytoplasm] + L-aspartate [cytoplasm]
   Genes: AGP3 or GAP1 or DIP5

40. L-glutamate transport (r_1194)
   L-glutamate [cytoplasm] => L-glutamate [mitochondrion]
   Genes: AGC1

41. L-glutamate transport (r_1890)
   L-glutamate [cytoplasm] => L-glutamate [nucleus]

42. L-glutamate transport (reversible) (r_1890_REV)
   L-glutamate [nucleus] => L-glutamate [cytoplasm]

43. 2-aminobutanoate:2-oxoglutarate aminotransferase (r_4355), EC 2.6.1.42
   2-oxobutanoate + L-glutamate => 2-oxoglutarate + 2-aminobutanoate  (cytoplasm)

44. taurine dioxygenase (r_1029), EC 1.14.11.-
   2-oxoglutarate + oxygen + taurine => aminoacetaldehyde + carbon dioxide + H+ + succinate + sulphite  (cytoplasm)
   Genes: JLP1

45. succinate-fumarate transport (r_1265)
   fumarate [mitochondrion] + succinate [cytoplasm] => fumarate [cytoplasm] + succinate [mitochondrion]
   Genes: SFC1

46. soluble fumarate reductase (r_0455), EC 1.3.1.6
   FADH2 + fumarate => FAD + succinate  (cytoplasm)
   Genes: FRD1

47. soluble fumarate reductase (reversible) (r_0455_REV), EC 1.3.1.6
   FAD + succinate => FADH2 + fumarate  (cytoplasm)
   Genes: FRD1

48. fumarate reductase (FMN) (r_1000), EC 1.3.1.6
   FMNH2 + fumarate => FMN + succinate  (cytoplasm)
   Genes: FRD1

49. riboflavin-5-phosphate phosphohydrolase (r_4216), EC 3.1.3.2
   FMN + H2O => phosphate + riboflavin  (cytoplasm)
   Genes: DIA3

50. riboflavin transport (r_2039)
   riboflavin [cytoplasm] => riboflavin [mitochondrion]

51. cofactor pseudoreaction (r_4598)
   0.00019 coenzyme A + 0.00099 riboflavin => cofactor  (cytoplasm)

52. biomass pseudoreaction (r_4041)
   79.1968 ATP + 79.1968 H2O + lipid + protein + carbohydrate + RNA + DNA + cofactor + ion => 79.1968 ADP + biomass + 79.1968 H+ + 79.1968 phosphate  (cytoplasm)

53. riboflavin-5-phosphate phosphohydrolase (reversible) (r_4216_REV), EC 3.1.3.2
   phosphate + riboflavin => FMN + H2O  (cytoplasm)
   Genes: DIA3

54. fumarate reductase (FMN) (reversible) (r_1000_REV), EC 1.3.1.6
   FMN + succinate => FMNH2 + fumarate  (cytoplasm)
   Genes: FRD1

55. ethylnitronate:oxygen 2-oxidoreductase (nitrite-forming) (r_4273), EC 1.13.12.16
   FMNH2 + oxygen + Ethylnitronate => acetaldehyde + FMN + 2 H+ + H2O + Nitrite  (cytoplasm)
   Genes: YJR149W

56. acetaldehyde transport (reversible) (r_1632_REV)
   acetaldehyde [cytoplasm] => acetaldehyde [mitochondrion]

57. acetaldehyde transport (r_1632)
   acetaldehyde [mitochondrion] => acetaldehyde [cytoplasm]

58. acetaldehyde transport (reversible) (r_1633_REV)
   acetaldehyde [cytoplasm] => acetaldehyde [extracellular]

59. acetaldehyde transport (r_1633)
   acetaldehyde [extracellular] => acetaldehyde [cytoplasm]

60. ethylnitronate:oxygen 2-oxidoreductase (nitrite-forming) (reversible) (r_4273_REV), EC 1.13.12.16
   acetaldehyde + FMN + 2 H+ + H2O + Nitrite => FMNH2 + oxygen + Ethylnitronate  (cytoplasm)
   Genes: YJR149W

61. FMNH2-dependent alkanesulfonate monooxygenase (r_4432), EC 1.14.14.5
   FMNH2 + oxygen + 2-hydroxyethane-1-sulfonate => FMN + glycolaldehyde + H+ + H2O + sulphite  (cytoplasm)

62. glycoaldehyde transport (r_1812)
   glycolaldehyde [cytoplasm] => glycolaldehyde [mitochondrion]

63. glycoaldehyde transport (reversible) (r_1812_REV)
   glycolaldehyde [mitochondrion] => glycolaldehyde [cytoplasm]

64. glycoaldehyde transport (reversible) (r_1813_REV)
   glycolaldehyde [cytoplasm] => glycolaldehyde [extracellular]

65. glycoaldehyde transport (r_1813)
   glycolaldehyde [extracellular] => glycolaldehyde [cytoplasm]

66. sulfite transport (r_1267)
   sulphite [cytoplasm] => sulphite [extracellular]
   Genes: SSU1

67. sulphite transport (r_4626)
   sulphite [cytoplasm] => sulphite [mitochondrion]

68. thiosulfate:cyanide sulfurtranserase (reversible) (r_4326_REV), EC 2.8.1.1, 2.8.1.-
   H+ + sulphite + thiocyanate => hydrogen cyanide + thiosulfate  (mitochondrion)
   Genes: RDL1 or RDL2

69. thiosulfate:cyanide sulfurtranserase (r_4326), EC 2.8.1.1, 2.8.1.-
   hydrogen cyanide + thiosulfate => H+ + sulphite + thiocyanate  (mitochondrion)
   Genes: RDL1 or RDL2

70. sulphite transport (reversible) (r_4626_REV)
   sulphite [mitochondrion] => sulphite [cytoplasm]

71. thiosulfate transport (reversible) (r_4625_REV)
   thiosulfate [mitochondrion] => thiosulfate [cytoplasm]

72. thiosulfate transport (r_4625)
   thiosulfate [cytoplasm] => thiosulfate [mitochondrion]

73. thiosulfate:ferricytochrome-c oxidoreductase (reversible) (r_4382_REV), EC 1.8.2.2
   2 ferrocytochrome c [mitochondrion] + 2 thiosulfate [cytoplasm] => 2 ferricytochrome c [mitochondrion] + tetrathionate [cytoplasm]

74. thiosulfate:ferricytochrome-c oxidoreductase (r_4382), EC 1.8.2.2
   2 ferricytochrome c [mitochondrion] + tetrathionate [cytoplasm] => 2 ferrocytochrome c [mitochondrion] + 2 thiosulfate [cytoplasm]

75. ferrocytochrome-c:oxygen oxidoreductase (r_0438), EC 1.9.3.1
   ferrocytochrome c [mitochondrion] + 1.266 H+ [mitochondrion] + 0.25 oxygen [mitochondrion] => ferricytochrome c [mitochondrion] + 0.633 H+ [cytoplasm] + 0.5 H2O [mitochondrion]

76. ubiquinol:ferricytochrome c reductase (r_0439), EC 1.10.2.2
   2 ferricytochrome c [mitochondrion] + 1.266 H+ [mitochondrion] + ubiquinol-6 [mitochondrion] => 2 ferrocytochrome c [mitochondrion] + 2.532 H+ [cytoplasm] + ubiquinone-6 [mitochondrion]

77. thiosulfate transport (reversible) (r_4462_REV)
   thiosulfate [cytoplasm] => thiosulfate [extracellular]

78. thiosulfate transport (r_4462)
   thiosulfate [extracellular] => thiosulfate [cytoplasm]

79. etrathionate transport via diffusion (reversible) (r_4383_REV)
   tetrathionate [cytoplasm] => tetrathionate [extracellular]

80. etrathionate transport via diffusion (r_4383)
   tetrathionate [extracellular] => tetrathionate [cytoplasm]

81. 2-deoxy-D-ribose-5-phosphate acetaldehyde-lyase (D-glyceraldehyde-3-phosphate-forming) (reversible) (r_4799_REV), EC 4.1.2.4
   acetaldehyde + glyceraldehyde 3-phosphate => 2-deoxy-D-ribose 5-phosphate  (cytoplasm)

82. 2-deoxy-D-ribose-5-phosphate acetaldehyde-lyase (D-glyceraldehyde-3-phosphate-forming) (r_4799), EC 4.1.2.4
   2-deoxy-D-ribose 5-phosphate => acetaldehyde + glyceraldehyde 3-phosphate  (cytoplasm)

83. D-ribose 5-phosphate,D-glyceraldehyde 3-phosphate pyridoxal 5-phosphate-lyase (glutamine-hydrolyzing) (r_4211), EC 4.3.3.6, 3.5.1.2
   glyceraldehyde 3-phosphate + L-glutamine + aldehydo-D-ribose 5-phosphate => H+ + 3 H2O + L-glutamate + phosphate + pyridoxal 5'-phosphate  (cytoplasm)
   Genes: SNO3 or SNO2

84. L-glutamate transport (reversible) (r_1196_REV)
   H+ [cytoplasm] + L-glutamate [cytoplasm] => H+ [extracellular] + L-glutamate [extracellular]
   Genes: AGP1 or AGP3 or GAP1 or DIP5

85. L-glutamate transport (r_1196)
   H+ [extracellular] + L-glutamate [extracellular] => H+ [cytoplasm] + L-glutamate [cytoplasm]
   Genes: AGP1 or AGP3 or GAP1 or DIP5

86. D-ribose 5-phosphate,D-glyceraldehyde 3-phosphate pyridoxal 5-phosphate-lyase (glutamine-hydrolyzing) (reversible) (r_4211_REV), EC 4.3.3.6, 3.5.1.2
   H+ + 3 H2O + L-glutamate + phosphate + pyridoxal 5'-phosphate => glyceraldehyde 3-phosphate + L-glutamine + aldehydo-D-ribose 5-phosphate  (cytoplasm)
   Genes: SNO3 or SNO2

87. D-ribulose 5-phosphate,D-glyceraldehyde 3-phosphate pyridoxal 5-phosphate-lyase (r_4212), EC 4.3.3.6, 3.5.1.2
   D-ribulose 5-phosphate + glyceraldehyde 3-phosphate + L-glutamine => H+ + 3 H2O + L-glutamate + phosphate + pyridoxal 5'-phosphate  (cytoplasm)
   Genes: SNZ3 or SNZ2

88. D-ribulose 5-phosphate,D-glyceraldehyde 3-phosphate pyridoxal 5-phosphate-lyase (reversible) (r_4212_REV), EC 4.3.3.6, 3.5.1.2
   H+ + 3 H2O + L-glutamate + phosphate + pyridoxal 5'-phosphate => D-ribulose 5-phosphate + glyceraldehyde 3-phosphate + L-glutamine  (cytoplasm)
   Genes: SNZ3 or SNZ2

89. glutaminase (r_0475)
   H2O + L-glutamine => ammonium + L-glutamate  (cytoplasm)
   Genes: SNO3 or SNO2

90. L-Alanine:2-oxoglutarate aminotransferase (reversible) (r_4226_REV), EC 2.6.1.2
   L-glutamate + pyruvate => 2-oxoglutarate + L-alanine  (cytoplasm)
   Genes: ALT2

91. 2-oxoadipate and 2-oxoglutarate transport (r_1099)
   2-oxoadipic acid [mitochondrion] + 2-oxoglutarate [cytoplasm] => 2-oxoadipic acid [cytoplasm] + 2-oxoglutarate [mitochondrion]
   Genes: ODC2 or ODC1

92. 2-oxoadipate and 2-oxoglutarate transport (reversible) (r_1099_REV)
   2-oxoadipic acid [cytoplasm] + 2-oxoglutarate [mitochondrion] => 2-oxoadipic acid [mitochondrion] + 2-oxoglutarate [cytoplasm]
   Genes: ODC2 or ODC1

93. AKG transporter, mitochonrial (r_1112)
   2-oxoglutarate [cytoplasm] + citrate [mitochondrion] => 2-oxoglutarate [mitochondrion] + citrate [cytoplasm]
   Genes: YHM2

94. oxoglutarate/malate exchange (r_2132)
   (S)-malate [cytoplasm] + 2-oxoglutarate [mitochondrion] => (S)-malate [mitochondrion] + 2-oxoglutarate [cytoplasm]
   Genes: ODC2 or ODC1

95. citrate transport (r_1126)
   (S)-malate [mitochondrion] + citrate [cytoplasm] => (S)-malate [cytoplasm] + citrate [mitochondrion]
   Genes: CTP1

96. citrate/malate antiport (r_1689)
   (S)-malate [cytoplasm] + citrate [peroxisome] => (S)-malate [peroxisome] + citrate [cytoplasm]

97. malate/oxaloacetate shuttle (r_1930)
   (S)-malate [peroxisome] + oxaloacetate [cytoplasm] => (S)-malate [cytoplasm] + oxaloacetate [peroxisome]

98. citrate transport (reversible) (r_1126_REV)
   (S)-malate [cytoplasm] + citrate [mitochondrion] => (S)-malate [mitochondrion] + citrate [cytoplasm]
   Genes: CTP1

99. citrate transport (r_1127)
   citrate [cytoplasm] + phosphoenolpyruvate [mitochondrion] => citrate [mitochondrion] + phosphoenolpyruvate [cytoplasm]
   Genes: CTP1

100. citrate transport (reversible) (r_1127_REV)
   citrate [mitochondrion] + phosphoenolpyruvate [cytoplasm] => citrate [cytoplasm] + phosphoenolpyruvate [mitochondrion]
   Genes: CTP1

101. citrate transport (r_1128)
   citrate [cytoplasm] + isocitrate [mitochondrion] => citrate [mitochondrion] + isocitrate [cytoplasm]
   Genes: CTP1

102. citrate transport (reversible) (r_1128_REV)
   citrate [mitochondrion] + isocitrate [cytoplasm] => citrate [cytoplasm] + isocitrate [mitochondrion]
   Genes: CTP1

103. citrate/isocitrate antiport (r_1688)
   citrate [cytoplasm] + isocitrate [peroxisome] => citrate [peroxisome] + isocitrate [cytoplasm]

104. citrate/isocitrate antiport (reversible) (r_1688_REV)
   citrate [peroxisome] + isocitrate [cytoplasm] => citrate [cytoplasm] + isocitrate [peroxisome]

105. AKG transporter, mitochonrial (reversible) (r_1112_REV)
   2-oxoglutarate [mitochondrion] + citrate [cytoplasm] => 2-oxoglutarate [cytoplasm] + citrate [mitochondrion]
   Genes: YHM2

106. 2-oxoglutarate transport (r_1587)
   2-oxoglutarate [cytoplasm] => 2-oxoglutarate [nucleus]

107. 2-oxoglutarate transport (reversible) (r_1587_REV)
   2-oxoglutarate [nucleus] => 2-oxoglutarate [cytoplasm]

108. AKG transporter, peroxisome (r_1647)
   2-oxoglutarate [cytoplasm] => 2-oxoglutarate [peroxisome]

109. AKG transporter, peroxisome (reversible) (r_1647_REV)
   2-oxoglutarate [peroxisome] => 2-oxoglutarate [cytoplasm]

110. alpha-ketoglutarate/malate transporter (r_1652)
   (S)-malate [extracellular] + 2-oxoglutarate [cytoplasm] => (S)-malate [cytoplasm] + 2-oxoglutarate [extracellular]

111. alpha-ketoglutarate/malate transporter (reversible) (r_1652_REV)
   (S)-malate [cytoplasm] + 2-oxoglutarate [extracellular] => (S)-malate [extracellular] + 2-oxoglutarate [cytoplasm]

112. L-malate transport (r_1901)
   (S)-malate [extracellular] => (S)-malate [cytoplasm]

113. L-malate transport (reversible) (r_1901_REV)
   (S)-malate [cytoplasm] => (S)-malate [extracellular]

114. malate/oxaloacetate shuttle (reversible) (r_1930_REV)
   (S)-malate [cytoplasm] + oxaloacetate [peroxisome] => (S)-malate [peroxisome] + oxaloacetate [cytoplasm]

115. citrate/malate antiport (reversible) (r_1689_REV)
   (S)-malate [peroxisome] + citrate [cytoplasm] => (S)-malate [cytoplasm] + citrate [peroxisome]

116. oxaloacetate transport (r_1239)
   H+ [cytoplasm] + oxaloacetate [cytoplasm] => H+ [mitochondrion] + oxaloacetate [mitochondrion]
   Genes: OAC1

117. oxaloacetate transport (r_1988)
   oxaloacetate [cytoplasm] => oxaloacetate [extracellular]

118. oxaloacetate transport (reversible) (r_1988_REV)
   oxaloacetate [extracellular] => oxaloacetate [cytoplasm]

119. oxaloacetate carboxy-lyase (pyruvate-forming) (r_4185), EC 4.1.3.17, 4.1.1.3
   H+ + oxaloacetate => carbon dioxide + pyruvate  (cytoplasm)
   Genes: YER010C

120. pyruvate transport (reversible) (r_1254_REV)
   H+ [cytoplasm] + pyruvate [cytoplasm] => H+ [extracellular] + pyruvate [extracellular]
   Genes: JEN1

121. pyruvate transport (r_1254)
   H+ [extracellular] + pyruvate [extracellular] => H+ [cytoplasm] + pyruvate [cytoplasm]
   Genes: JEN1

122. 4-hydroxy-4-methyl-2-oxoglutarate pyruvate-lyase (pyruvate-forming) (reversible) (r_4184_REV), EC 4.1.3.17, 4.1.1.3
   2 pyruvate => 4-hydroxy-4-methyl-2-oxoglutarate  (cytoplasm)
   Genes: YER010C

123. 4-hydroxy-4-methyl-2-oxoglutarate pyruvate-lyase (pyruvate-forming) (r_4184), EC 4.1.3.17, 4.1.1.3
   4-hydroxy-4-methyl-2-oxoglutarate => 2 pyruvate  (cytoplasm)
   Genes: YER010C

124. D-serine ammonia-lyase (reversible) (r_4248_REV), EC 4.3.1.18
   ammonium + pyruvate => D-Serine  (cytoplasm)
   Genes: DSD1

125. D-serine ammonia-lyase (r_4248), EC 4.3.1.18
   D-Serine => ammonium + pyruvate  (cytoplasm)
   Genes: DSD1

126. D-O-Phosphoserine phosphohydrolase (reversible) (r_4407_REV), EC 3.1.3.3
   phosphate + D-Serine => H2O + O-phosphonatooxy-D-serine(2-)  (cytoplasm)

127. D-O-Phosphoserine phosphohydrolase (r_4407), EC 3.1.3.3
   H2O + O-phosphonatooxy-D-serine(2-) => phosphate + D-Serine  (cytoplasm)

128. D-O-Phosphoserine transport in/out via proton symport (reversible) (r_4406_REV)
   H+ [cytoplasm] + O-phosphonatooxy-D-serine(2-) [cytoplasm] => H+ [extracellular] + O-phosphonatooxy-D-serine(2-) [extracellular]

129. D-O-Phosphoserine transport in/out via proton symport (r_4406)
   H+ [extracellular] + O-phosphonatooxy-D-serine(2-) [extracellular] => H+ [cytoplasm] + O-phosphonatooxy-D-serine(2-) [cytoplasm]

130. 3-oxalomalate glyoxylate-lyase (oxaloacetate-forming) (reversible) (r_4410_REV), EC 4.1.3.13
   glyoxylate + oxaloacetate => 3-oxalomalate(3-)  (cytoplasm)

131. 3-oxalomalate glyoxylate-lyase (oxaloacetate-forming) (r_4410), EC 4.1.3.13
   3-oxalomalate(3-) => glyoxylate + oxaloacetate  (cytoplasm)

132. glyoxylate transport (r_1816)
   glyoxylate [cytoplasm] => glyoxylate [extracellular]
   Genes: AQR1

133. glyoxylate transport (reversible) (r_1816_REV)
   glyoxylate [extracellular] => glyoxylate [cytoplasm]
   Genes: AQR1

134. glyoxylate transport (r_1817)
   glyoxylate [cytoplasm] => glyoxylate [peroxisome]

135. glyoxylate transport (reversible) (r_1817_REV)
   glyoxylate [peroxisome] => glyoxylate [cytoplasm]

136. malate/beta-methylmalate synthase (r_4582), EC 2.3.3.-
   glyoxylate + H2O + propionyl-CoA => coenzyme A + H+ + (2R,3S)-3-methylmalate  (cytoplasm)

137. (2R,3S)-3-methylmalate:NAD+ oxidoreductase (r_4581), EC 1.1.1.-, 1.1.1.85
   NAD + (2R,3S)-3-methylmalate => 2-oxobutanoate + carbon dioxide + NADH  (cytoplasm)

138. 2-oxobutanoate transporter (r_1585)
   2-oxobutanoate [cytoplasm] => 2-oxobutanoate [mitochondrion]

139. 2-oxobutanoate transporter (reversible) (r_1585_REV)
   2-oxobutanoate [mitochondrion] => 2-oxobutanoate [cytoplasm]

140. O-Succinyl-L-homoserine succinate-lyase (deaminating; 2-oxobutanoate-forming) (reversible) (r_4274_REV), EC 2.5.1.48
   2-oxobutanoate + ammonium + H+ + succinate => H2O + O-succinyl-L-homoserine  (cytoplasm)
   Genes: YLL058W or YML082W

141. O-Succinyl-L-homoserine succinate-lyase (deaminating; 2-oxobutanoate-forming) (r_4274), EC 2.5.1.48
   H2O + O-succinyl-L-homoserine => 2-oxobutanoate + ammonium + H+ + succinate  (cytoplasm)
   Genes: YLL058W or YML082W

142. succinate transport (reversible) (r_2057_REV)
   succinate [cytoplasm] => succinate [extracellular]

143. succinate transport (r_2057)
   succinate [extracellular] => succinate [cytoplasm]

144. O4-succinyl-L-homoserine:hydrogen sulfide S-(3-amino-3-carboxypropyl)transferase; O-succinyl-L-homoserine succinate-lyase (adding hydrogen sulfide) (reversible) (r_4484_REV), EC 2.5.1.-, 2.5.1.48
   L-homocysteine + succinate => hydrogen sulfide + O-succinyl-L-homoserine  (cytoplasm)
   Genes: STR2 or YLL058W or YML082W

145. Hydrogen sulfide oxidation (r_4481)
   hydrogen sulfide + 2 oxygen => H+ + sulphate  (cytoplasm)

146. Putative sulfate transporter YPR003C (r_4329)
   sulphate [cytoplasm] => sulphate [endoplasmic reticulum]
   Genes: YPR003C

147. Putative sulfate transporter YPR003C (reversible) (r_4329_REV)
   sulphate [endoplasmic reticulum] => sulphate [cytoplasm]
   Genes: YPR003C

148. ion pseudoreaction (r_4599)
   3.04e-05 iron(2+) + 0.00363 potassium + 0.00397 sodium + 0.02 sulphate + 0.00129 chloride + 0.00273 Mn(2+) + 0.000748 Zn(2+) + 0.00124254 Mg(2+) => ion  (cytoplasm)

149. O4-succinyl-L-homoserine:hydrogen sulfide S-(3-amino-3-carboxypropyl)transferase; O-succinyl-L-homoserine succinate-lyase (adding hydrogen sulfide) (r_4484), EC 2.5.1.-, 2.5.1.48
   hydrogen sulfide + O-succinyl-L-homoserine => L-homocysteine + succinate  (cytoplasm)
   Genes: STR2 or YLL058W or YML082W

150. hydrogen sulfide transport (r_4622)
   hydrogen sulfide [cytoplasm] => hydrogen sulfide [mitochondrion]

151. O3-acetyl-L-serine:hydrogen-sulfide 2-amino-2-carboxyethyltransferase; O3-acetyl-L-serine acetate-lyase (adding hydrogen sulfide) (r_4249), EC 2.5.1.47
   O-acetyl-L-serine + hydrogen sulfide => acetate + L-cysteine  (mitochondrion)
   Genes: MCY1

152. O3-acetyl-L-serine:hydrogen-sulfide 2-amino-2-carboxyethyltransferase; O3-acetyl-L-serine acetate-lyase (adding hydrogen sulfide) (reversible) (r_4249_REV), EC 2.5.1.47
   acetate + L-cysteine => O-acetyl-L-serine + hydrogen sulfide  (mitochondrion)
   Genes: MCY1

153. O-acetyl-L-serine transport (reversible) (r_4621_REV)
   O-acetyl-L-serine [mitochondrion] => O-acetyl-L-serine [cytoplasm]

154. O-acetyl-L-serine transport (r_4621)
   O-acetyl-L-serine [cytoplasm] => O-acetyl-L-serine [mitochondrion]

155. hydrogen sulfide transport (reversible) (r_4622_REV)
   hydrogen sulfide [mitochondrion] => hydrogen sulfide [cytoplasm]

156. L-cysteine:sulfur-acceptor sulfurtransferase (r_4173), EC 2.8.1.7
   (sulfur carrier)-H + L-cysteine => L-alanine + (sulfur carrier)-SH  (mitochondrion)
   Genes: NFS1

157. L-alanine transport (r_1874)
   L-alanine [mitochondrion] => L-alanine [cytoplasm]

158. L-alanine transport in via proton symport (r_4482)
   H+ [cytoplasm] + L-alanine [cytoplasm] => H+ [vacuole] + L-alanine [vacuole]

159. Vacuolar aminopeptidase 1 (EC 3.4.11.22) (Aminopeptidase yscI) (Leucine aminopeptidase IV) (LAPIV) (Lysosomal aminopeptidase III) (Polypeptidase) (Vacuolar aminopeptidase I) (reversible) (r_4203_REV)
   L-alanine + L-glycine => H2O + Ala-Gly  (vacuole)
   Genes: APE1

160. Vacuolar aminopeptidase 1 (EC 3.4.11.22) (Aminopeptidase yscI) (Leucine aminopeptidase IV) (LAPIV) (Lysosomal aminopeptidase III) (Polypeptidase) (Vacuolar aminopeptidase I) (r_4203)
   H2O + Ala-Gly => L-alanine + L-glycine  (vacuole)
   Genes: APE1

161. Vacuolar aminopeptidase 1 (EC 3.4.11.22) (Aminopeptidase yscI) (Leucine aminopeptidase IV) (LAPIV) (Lysosomal aminopeptidase III) (Polypeptidase) (Vacuolar aminopeptidase I) (reversible) (r_4204_REV)
   L-leucine + L-alanine => H2O + Ala-Leu  (vacuole)
   Genes: APE1

162. Vacuolar aminopeptidase 1 (EC 3.4.11.22) (Aminopeptidase yscI) (Leucine aminopeptidase IV) (LAPIV) (Lysosomal aminopeptidase III) (Polypeptidase) (Vacuolar aminopeptidase I) (r_4204)
   H2O + Ala-Leu => L-leucine + L-alanine  (vacuole)
   Genes: APE1

163. L-alanine transport in via proton symport (reversible) (r_4482_REV)
   H+ [vacuole] + L-alanine [vacuole] => H+ [cytoplasm] + L-alanine [cytoplasm]

164. L-alanine transport (reversible) (r_1183_REV)
   H+ [cytoplasm] + L-alanine [cytoplasm] => H+ [extracellular] + L-alanine [extracellular]
   Genes: BAP2 or AGP1 or BAP3 or GAP1 or TAT2 or PUT4 or DIP5

165. L-alanine transport (r_1183)
   H+ [extracellular] + L-alanine [extracellular] => H+ [cytoplasm] + L-alanine [cytoplasm]
   Genes: BAP2 or AGP1 or BAP3 or GAP1 or TAT2 or PUT4 or DIP5

166. 4-aminobutanoate:pyruvate aminotransferase (reversible) (r_4926_REV), EC 2.6.1.96
   L-alanine + succinic semialdehyde => gamma-aminobutyrate + pyruvate  (cytoplasm)
   Genes: A0A0A8LA28_9SACH

167. 4-Aminobutyraldehyde:NAD+ oxidoreductase (reversible) (r_4292_REV), EC 1.2.1.3
   gamma-aminobutyrate + 2 H+ + NADPH => 4-aminobutanal + H2O + NADP(+)  (cytoplasm)
   Genes: HFD1

168. 4-aminobutanal transport (r_1607)
   4-aminobutanal [cytoplasm] => 4-aminobutanal [mitochondrion]

169. 4-aminobutanal transport (reversible) (r_1607_REV)
   4-aminobutanal [mitochondrion] => 4-aminobutanal [cytoplasm]

170. 4-aminobutanal:NAD+ 1-oxidoreductase; 4-aminobutyraldehyde:NAD+ oxidoreductase (r_4293), EC 1.2.1.3
   4-aminobutanal + H2O + NAD => gamma-aminobutyrate + 2 H+ + NADH  (cytoplasm)
   Genes: HFD1

171. Pyridoxine:NADP+ 4-oxidoreductase (r_4330), EC 1.1.1.65
   NADP(+) + pyridoxine => H+ + NADPH + pyridoxal  (cytoplasm)
   Genes: YPR127W

172. pyridoxal kinase (r_2025)
   ATP + pyridoxal => ADP + H+ + pyridoxal 5'-phosphate  (cytoplasm)
   Genes: BUD17

173. Pyridoxine:NADP+ 4-oxidoreductase (reversible) (r_4330_REV), EC 1.1.1.65
   H+ + NADPH + pyridoxal => NADP(+) + pyridoxine  (cytoplasm)
   Genes: YPR127W

174. 3-Oxopropanoate:NADP+ oxidoreductase (decarboxylating, CoA-acetylating) (r_4574), EC 1.2.1.-, 1.2.1.18
   coenzyme A + NADP(+) + 3-oxopropanoate => acetyl-CoA + carbon dioxide + NADPH  (cytoplasm)

175. alcohol acetyltransferase (2-methylbutanol) (r_0158), EC 2.3.1.84
   2-methylbutanol + acetyl-CoA => 2-methylbutyl acetate + coenzyme A  (cytoplasm)
   Genes: ATF2 or ATF1

176. 2-methylbutyl transport (r_1098)
   2-methylbutyl acetate [cytoplasm] => 2-methylbutyl acetate [extracellular]

177. alcohol acetyltransferase (ethanol) (r_0159), EC 2.3.1.84
   acetyl-CoA + ethanol => coenzyme A + ethyl acetate  (cytoplasm)
   Genes: ATF2 or ATF1

178. ethyl acetate-hydrolyzing esterase (r_0369), EC 3.1.-.-
   ethyl acetate + H2O => acetate + ethanol + H+  (cytoplasm)
   Genes: IAH1

179. acetate transport (r_1106)
   acetate [cytoplasm] => acetate [extracellular]
   Genes: ADY2

180. acetate transport (reversible) (r_1106_REV)
   acetate [extracellular] => acetate [cytoplasm]
   Genes: ADY2

181. acetate transport (r_1635)
   acetate [cytoplasm] => acetate [nucleus]

182. acetate transport (reversible) (r_1635_REV)
   acetate [nucleus] => acetate [cytoplasm]

183. Carboxylic ester hydrolases (r_4569), EC 3.1.1.-, 3.1.1.2
   acetate + H+ + Hydroquinone => H2O + 4-hydroxyphenyl acetate  (cytoplasm)

184. acetate transport (r_4602)
   acetate [cytoplasm] => acetate [endoplasmic reticulum]

185. acetate transport (reversible) (r_4602_REV)
   acetate [endoplasmic reticulum] => acetate [cytoplasm]

186. N-Acyl-Aliphatic-L-Amino Acid Amidohydrolase (reversible) (r_4397_REV), EC 3.5.1.14
   acetate + L-methionine => H2O + N(alpha)-acetyl-L-methionine  (cytoplasm)

187. N-Acyl-Aliphatic-L-Amino Acid Amidohydrolase (r_4397), EC 3.5.1.14
   H2O + N(alpha)-acetyl-L-methionine => acetate + L-methionine  (cytoplasm)

188. L-methionine:thioredoxin-disulfide S-oxidoreductase (r_4186), EC 1.8.4.11
   H2O + L-methionine + TRX1 disulphide => TRX1 + L-methionine (S)-S-oxide  (cytoplasm)
   Genes: MXR1

189. hydrogen peroxide reductase (thioredoxin) (r_0550), EC 1.11.1.15
   hydrogen peroxide + TRX1 => 2 H2O + TRX1 disulphide  (cytoplasm)
   Genes: (TSA2 and TRX2) or (TSA2 and TRX1)

190. oxidized thioredoxin transport (r_1991)
   TRX1 disulphide [cytoplasm] => TRX1 disulphide [peroxisome]

191. oxidized thioredoxin transport (reversible) (r_1991_REV)
   TRX1 disulphide [peroxisome] => TRX1 disulphide [cytoplasm]

192. L-methionine:oxidized-thioredoxin S-oxidoreductase (r_4202), EC 1.8.4.14
   H2O + L-methionine + TRX1 disulphide => TRX1 + L-Methionine S-oxide  (cytoplasm)
   Genes: YKL069W

193. ribonucleoside-triphosphate reductase (ATP) (r_0970)
   ATP + TRX1 => dATP + H2O + TRX1 disulphide  (cytoplasm)
   Genes: TRX2

194. dATP deamination (r_1723)
   dATP + H+ + H2O => ammonium + dITP  (cytoplasm)

195. Inosine triphosphate pyrophosphatase (ITPase) (Inosine triphosphatase) (EC 3.6.1.9) (Hydroxylaminopurine sensitivity protein 1) (Non-canonical purine NTP pyrophosphatase) (Non-standard purine NTP pyrophosphatase) (Nucleoside-triphosphate diphosphatase) (Nucleoside-triphosphate pyrophosphatase) (NTPase) (No1) (r_4266No1)
   dATP + H2O + 6.1866e-07 prot_A0A0A8LCS5 => dAMP + diphosphate + H+  (cytoplasm)
   Genes: HAM1

196. 5'-nucleotidase (dAMP) (r_1614)
   dAMP + H2O => 2'-deoxyadenosine + phosphate  (cytoplasm)

197. DNA pseudoreaction (r_4050)
   0.0036 dAMP + 0.0024 dCMP + 0.0024 dGMP + 0.0036 dTMP => DNA  (cytoplasm)

198. deoxyadenylate kinase (No1) (r_1729No1)
   ATP + dAMP + 1.1111e-05 prot_A0A0A8L4N3 => ADP + dADP  (cytoplasm)
   Genes: FAP7

199. dADP transport (r_1720)
   dADP [cytoplasm] => dADP [nucleus]

200. dADP transport (reversible) (r_1720_REV)
   dADP [nucleus] => dADP [cytoplasm]

201. dADP deamination (r_1725)
   dADP + H+ + H2O => ammonium + dIDP  (cytoplasm)

202. deoxyadenylate kinase (reversible) (No1) (r_1729_REVNo1)
   ADP + dADP + 3.5476e-07 prot_A0A0A8L4N3 => ATP + dAMP  (cytoplasm)
   Genes: FAP7

203. Endopolyphosphatase (EC 3.6.1.10) (Deoxyadenosine triphosphate phosphohydrolase) (dATP phosphohydrolase) (EC 3.6.1.-) (Exopolyphosphatase) (EC 3.6.1.11) (Phosphate metabolism protein 5) (No1) (r_4335No1)
   dATP + H2O + 1.8057e-09 prot_A0A0A8L1S7 => dADP + H+ + phosphate  (cytoplasm)
   Genes: PPN1

204. TRX1 disulphide transport (r_4612)
   TRX1 disulphide [cytoplasm] => TRX1 disulphide [nucleus]

205. TRX1 disulphide transport (reversible) (r_4612_REV)
   TRX1 disulphide [nucleus] => TRX1 disulphide [cytoplasm]

206. ribonucleoside-triphosphate reductase (CTP) (r_0971)
   CTP + TRX1 => dCTP + H2O + TRX1 disulphide  (cytoplasm)
   Genes: TRX2

207. ribonucleoside-triphosphate reductase (GTP) (r_0972)
   GTP + TRX1 => dGTP + H2O + TRX1 disulphide  (cytoplasm)
   Genes: TRX2

208. nucleoside-triphosphatase (dGTP) (r_1975)
   dGTP + H2O => dGDP + H+ + phosphate  (cytoplasm)

209. dGDP transport (r_1737)
   dGDP [cytoplasm] => dGDP [nucleus]

210. dGDP transport (reversible) (r_1737_REV)
   dGDP [nucleus] => dGDP [cytoplasm]

211. nucleoside-diphosphatase (dGDP) (r_1974)
   dGDP + H2O => dGMP + H+ + phosphate  (cytoplasm)

212. 5'-nucleotidase (dGMP) (r_1616)
   dGMP + H2O => 2'-deoxyguanosine + phosphate  (cytoplasm)

213. 2'-Deoxyguanosine 5'-triphosphate diphosphohydrolase (No1) (r_4267No1)
   dGTP + H2O + 6.1866e-07 prot_A0A0A8LCS5 => dGMP + diphosphate + H+  (cytoplasm)
   Genes: HAM1

214. ribonucleoside-triphosphate reductase (UTP) (r_0973)
   UTP + TRX1 => dUTP + H2O + TRX1 disulphide  (cytoplasm)
   Genes: TRX2

215. reduced thioredoxin transport (r_2037)
   TRX1 [cytoplasm] => TRX1 [peroxisome]

216. reduced thioredoxin transport (reversible) (r_2037_REV)
   TRX1 [peroxisome] => TRX1 [cytoplasm]

217. L-methionine:thioredoxin-disulfide S-oxidoreductase (reversible) (r_4186_REV), EC 1.8.4.11
   TRX1 + L-methionine (S)-S-oxide => H2O + L-methionine + TRX1 disulphide  (cytoplasm)
   Genes: MXR1

218. L-methionine transport, vacuoluar (r_4440)
   L-methionine [cytoplasm] => L-methionine [vacuole]

219. L-methionine transport, vacuoluar (reversible) (r_4440_REV)
   L-methionine [vacuole] => L-methionine [cytoplasm]

220. L-methionine transport (reversible) (r_1214_REV)
   H+ [cytoplasm] + L-methionine [cytoplasm] => H+ [extracellular] + L-methionine [extracellular]
   Genes: BAP2 or AGP1 or BAP3 or GNP1 or MUP1 or MUP3 or GAP1

221. L-methionine transport (r_1214)
   H+ [extracellular] + L-methionine [extracellular] => H+ [cytoplasm] + L-methionine [cytoplasm]
   Genes: BAP2 or AGP1 or BAP3 or GNP1 or MUP1 or MUP3 or GAP1

222. Methionine aminopeptidase 2 (MAP 2) (MetAP 2) (EC 3.4.11.18) (Peptidase M) (reversible) (arm) (arm_r_4156_REV)
   L-methionine + L-alanine => pmet_r_4156_REV  (vacuole)
   Genes: MAP2 or MAP1

223. Methionine aminopeptidase 2 (MAP 2) (MetAP 2) (EC 3.4.11.18) (Peptidase M) (reversible) (No1) (r_4156_REVNo1)
   1.177e-05 prot_A0A0A8L683 [cytoplasm] + pmet_r_4156_REV [vacuole] => H2O [vacuole] + Met-Ala [vacuole]
   Genes: MAP2

224. Met-Ala transport via proton symport (cytosol to vacuole) (reversible) (r_4449_REV)
   H+ [vacuole] + Met-Ala [vacuole] => H+ [cytoplasm] + Met-Ala [cytoplasm]

225. Met-Ala transport via proton symport (cytosol to vacuole) (r_4449)
   H+ [cytoplasm] + Met-Ala [cytoplasm] => H+ [vacuole] + Met-Ala [vacuole]

226. Methionine aminopeptidase 2 (MAP 2) (MetAP 2) (EC 3.4.11.18) (Peptidase M) (arm) (arm_r_4156)
   H2O + Met-Ala => pmet_r_4156  (vacuole)
   Genes: MAP2 or MAP1

227. Methionine aminopeptidase 2 (MAP 2) (MetAP 2) (EC 3.4.11.18) (Peptidase M) (No1) (r_4156No1)
   pmet_r_4156 [vacuole] + 1.177e-05 prot_A0A0A8L683 [cytoplasm] => L-methionine [vacuole] + L-alanine [vacuole]
   Genes: MAP2

228. Methionine aminopeptidase 2 (MAP 2) (MetAP 2) (EC 3.4.11.18) (Peptidase M) (No2) (r_4156No2)
   pmet_r_4156 [vacuole] + 1.177e-05 prot_A0A0A8L7D3 [cytoplasm] => L-methionine [vacuole] + L-alanine [vacuole]
   Genes: MAP1

229. Met-Ala transport via proton symport (extracellular to cytosol) (reversible) (r_4448_REV)
   H+ [cytoplasm] + Met-Ala [cytoplasm] => H+ [extracellular] + Met-Ala [extracellular]
   Genes: DAL5 or PTR2

230. Met-Ala transport via proton symport (extracellular to cytosol) (r_4448)
   H+ [extracellular] + Met-Ala [extracellular] => H+ [cytoplasm] + Met-Ala [cytoplasm]
   Genes: DAL5 or PTR2

231. Methionine aminopeptidase 2 (MAP 2) (MetAP 2) (EC 3.4.11.18) (Peptidase M) (reversible) (No2) (r_4156_REVNo2)
   1.177e-05 prot_A0A0A8L7D3 [cytoplasm] + pmet_r_4156_REV [vacuole] => H2O [vacuole] + Met-Ala [vacuole]
   Genes: MAP1

232. L-methionine:oxidized-thioredoxin S-oxidoreductase (reversible) (r_4202_REV), EC 1.8.4.14
   TRX1 + L-Methionine S-oxide => H2O + L-methionine + TRX1 disulphide  (cytoplasm)
   Genes: YKL069W

233. L-methionine S-oxide transport via diffusion (extracellular) (reversible) (r_4478_REV)
   L-Methionine S-oxide [cytoplasm] => L-Methionine S-oxide [extracellular]

234. L-methionine S-oxide transport via diffusion (extracellular) (r_4478)
   L-Methionine S-oxide [extracellular] => L-Methionine S-oxide [cytoplasm]

235. N-Acetylmethionine transport via proton symport (reversible) (r_4427_REV)
   H+ [cytoplasm] + N(alpha)-acetyl-L-methionine [cytoplasm] => H+ [extracellular] + N(alpha)-acetyl-L-methionine [extracellular]